A KEGG organism pathway
Organism: Pleuronectes platessa (European plaice) (Eukaryotes > Animals > Fishes > other Teleostei) (part 11 of 13)
Projected from a reference pathway through KEGG orthologs, so not all of it need apply to this organism.

[Further reactions]
* N-Acetyl-D-glucosamine 6-phosphate <=> D-Glucosamine 6-phosphate. N-Acetyl-D-glucosamine 6-phosphate + H2O <=> D-Glucosamine 6-phosphate + Acetate (R02059, EC 3.5.1.25). Catalysed by N-acetylglucosamine-6-phosphate deacetylase: amdhd2 (128457998).
* cis-4-Hydroxy-D-proline <=> 1-Pyrroline-4-hydroxy-2-carboxylate. cis-4-Hydroxy-D-proline + Oxygen <=> 1-Pyrroline-4-hydroxy-2-carboxylate + Hydrogen peroxide (R04221, EC 1.4.3.3). Catalysed by D-amino-acid oxidase: 128438221.
* 3-(Methylthio)propanoate <=> 1,2-Dihydroxy-5-(methylthio)pent-1-en-3-one. 1,2-Dihydroxy-5-(methylthio)pent-1-en-3-one + Oxygen <=> 3-(Methylthio)propanoate + Formate + CO (R07363, EC 1.13.11.53). Catalysed by 1,2-dihydroxy-3-keto-5-methylthiopentene dioxygenase: adi1.
* Phytic acid <=> 1-Diphosinositol pentakisphosphate. ATP + Phytic acid <=> ADP + 1-Diphosinositol pentakisphosphate (R05799, EC 2.7.4.24). Catalysed by inositol-hexakisphosphate/diphosphoinositol-pentakisphosphate 1-kinase: ppip5k1a (128431166), ppip5k1b (128444253).
* 1-Diphosinositol pentakisphosphate <=> 1D-myo-Inositol 1,5-bis(diphosphate) 2,3,4,6-tetrakisphosphate. ATP + 1-Diphosinositol pentakisphosphate <=> ADP + 1D-myo-Inositol 1,5-bis(diphosphate) 2,3,4,6-tetrakisphosphate (R10548, EC 2.7.4.21). Catalysed by inositol-hexakisphosphate 5-kinase: 128425634, ip6k2b (128454854), ip6k1 (128455297).
* Phytic acid <=> 5-PP-InsP5. ATP + Phytic acid <=> ADP + 5-PP-InsP5 (R09087, EC 2.7.4.21). Catalysed by inositol-hexakisphosphate 5-kinase: 128425634, ip6k2b, ip6k1.
* 5-PP-InsP5 <=> 1D-myo-Inositol 1,5-bis(diphosphate) 2,3,4,6-tetrakisphosphate. ATP + 5-PP-InsP5 <=> ADP + 1D-myo-Inositol 1,5-bis(diphosphate) 2,3,4,6-tetrakisphosphate (R08964, EC 2.7.4.24). Catalysed by inositol-hexakisphosphate/diphosphoinositol-pentakisphosphate 1-kinase: ppip5k1a, ppip5k1b.
* Calcidiol <=> Secalciferol. Calcidiol + 2 Reduced adrenal ferredoxin + 2 H+ + Oxygen <=> Secalciferol + 2 Oxidized adrenal ferredoxin + H2O (R09516, EC 1.14.15.16). Catalysed by vitamin D3 24-hydroxylase: cyp24a1 (128448985).
* Calcitriol <=> Calcitetrol. Calcitriol + 2 Reduced adrenal ferredoxin + 2 H+ + Oxygen <=> Calcitetrol + 2 Oxidized adrenal ferredoxin + H2O (R09515, EC 1.14.15.16). Catalysed by vitamin D3 24-hydroxylase: cyp24a1.
* 1-Acylglycerol <=> 1-Acyl-sn-glycerol 3-phosphate. ATP + 1-Acylglycerol <=> ADP + 1-Acyl-sn-glycerol 3-phosphate (R02757, EC 2.7.1.94). Catalysed by acylglycerol kinase: agk (128444247).
* 1-Acylglycerol <=> 1,2-Diacyl-sn-glycerol. Acyl-CoA + 1-Acylglycerol <=> CoA + 1,2-Diacyl-sn-glycerol (R03755, EC 2.3.1.22). Catalysed by 2-acylglycerol O-acyltransferase 2: mogat3a (128430248), mogat2 (128457635).
* 1-Acylglycerol <=> 1,2-Diacyl-sn-glycerol. 2,3-Dehydroacyl-CoA + 1-Acylglycerol <=> CoA + 1,2-Diacyl-sn-glycerol (R03756, EC 2.3.1.22). Catalysed by 2-acylglycerol O-acyltransferase 2: mogat3a, mogat2.
* Lactosylceramide <=> Globotriaosylceramide. H2O + Globotriaosylceramide <=> D-Galactose + Lactosylceramide (R05961, EC 3.2.1.22). Catalysed by alpha-galactosidase: gla.
* Globotriaosylceramide <=> Globoside. H2O + Globoside <=> N-Acetyl-D-galactosamine + Globotriaosylceramide (R05963, EC 3.2.1.52). Catalysed by hexosaminidase: hexb.
* Galactosylgloboside <=> Monosialylgalactosylgloboside. CMP-N-acetylneuraminate + Galactosylgloboside <=> CMP + Monosialylgalactosylgloboside (R05967, EC 2.4.3.2). Catalysed by beta-galactoside alpha-2,3-sialyltransferase (sialyltransferase 4A): 128462138; beta-galactoside alpha-2,3-sialyltransferase (sialyltransferase 4B): st3gal2.
* Monosialylgalactosylgloboside <=> V3(NeuAc)2-Gb5Cer. Monosialylgalactosylgloboside + CMP-N-acetylneuraminate <=> V3(NeuAc)2-Gb5Cer + CMP (R13175, EC 2.4.3.8). Catalysed by alpha-N-acetylneuraminate alpha-2,8-sialyltransferase (sialyltransferase 8A): 128428642.
* Lactosylceramide <=> iGb3-Cer. UDP-D-galactose + Lactosylceramide <=> UDP + iGb3-Cer (R11320, EC 2.4.1.87). Catalysed by alpha-1,3-galactosyltransferase 2: 128454192, 128455152.
* GM3 <=> GM2. UDP-N-acetyl-D-galactosamine + GM3 <=> UDP + GM2 (R05939, EC 2.4.1.92). Catalysed by (N-Acetylneuraminyl)-galactosylglucosylceramide N-acetylgalactosaminyltransferase: b4galnt1a (128441744), b4galnt1b (128452214).
* GM2 <=> GM1. UDP-D-galactose + GM2 <=> UDP + GM1 (R05941, EC 2.4.1.62). Catalysed by ganglioside galactosyltransferase: b3galt4 (128442844).
* GM1 <=> GD1a. CMP-N-acetylneuraminate + GM1 <=> CMP + GD1a (R05942, EC 2.4.3.2). Catalysed by beta-galactoside alpha-2,3-sialyltransferase (sialyltransferase 4A): 128462138; beta-galactoside alpha-2,3-sialyltransferase (sialyltransferase 4B): st3gal2.
* GD1a <=> GT1a. CMP-N-acetylneuraminate + GD1a <=> CMP + GT1a (R05943, EC 2.4.3.-). Catalysed by alpha-N-acetyl-neuraminate alpha-2,8-sialyltransferase (sialyltransferase 8E): st8sia5.
* GM2 <=> GM1. GM1 + H2O <=> GM2 + D-Galactose (R06010, EC 3.2.1.23). Catalysed by beta-galactosidase: glb1.
* GM3 <=> GM2. GM2 + H2O <=> GM3 + N-Acetyl-D-galactosamine (R06004, EC 3.2.1.52). Catalysed by hexosaminidase: hexb.
* GD3 <=> GD2. UDP-N-acetyl-D-galactosamine + GD3 <=> UDP + GD2 (R05946, EC 2.4.1.92). Catalysed by (N-Acetylneuraminyl)-galactosylglucosylceramide N-acetylgalactosaminyltransferase: b4galnt1a, b4galnt1b.
* GD2 <=> GD1b. UDP-D-galactose + GD2 <=> UDP + GD1b (R05948, EC 2.4.1.62). Catalysed by ganglioside galactosyltransferase: b3galt4.
* GD1b <=> GT1b. CMP-N-acetylneuraminate + GD1b <=> CMP + GT1b (R05949, EC 2.4.3.2). Catalysed by beta-galactoside alpha-2,3-sialyltransferase (sialyltransferase 4A): 128462138; beta-galactoside alpha-2,3-sialyltransferase (sialyltransferase 4B): st3gal2.
* GT1b <=> GQ1b. CMP-N-acetylneuraminate + GT1b <=> CMP + GQ1b (R05950, EC 2.4.99.-). Catalysed by alpha-N-acetyl-neuraminate alpha-2,8-sialyltransferase (sialyltransferase 8E): st8sia5.
* GT3 <=> GT2. UDP-N-acetyl-D-galactosamine + GT3 <=> UDP + GT2 (R05952, EC 2.4.1.92). Catalysed by (N-Acetylneuraminyl)-galactosylglucosylceramide N-acetylgalactosaminyltransferase: b4galnt1a, b4galnt1b.
* GT2 <=> GT1c. UDP-D-galactose + GT2 <=> UDP + GT1c (R05953, EC 2.4.1.62). Catalysed by ganglioside galactosyltransferase: b3galt4.
* Choline phosphate <=> Choline. Choline phosphate + H2O <=> Choline + Orthophosphate (R06871, EC 3.1.3.75). Catalysed by phosphoethanolamine/phosphocholine phosphatase: 128426366, phospho1 (128458506).
* Phosphatidylethanolamine <=> Phosphatidate. Phosphatidylethanolamine + H2O <=> Ethanolamine + Phosphatidate (R02051, EC 3.1.4.4). Catalysed by phospholipase D1/2: pld1b, pld1a, pld2; phospholipase D3/4: pld3, pld7, 128451473.
* Phosphatidylethanolamine <=> Phosphatidylserine. Phosphatidylethanolamine + L-Serine <=> Phosphatidylserine + Ethanolamine (R07376, EC 2.7.8.29). Catalysed by phosphatidylserine synthase 2: ptdss2 (128445042).
* CDP-diacylglycerol <=> Phosphatidylglycerophosphate. CDP-diacylglycerol + sn-Glycerol 3-phosphate <=> CMP + Phosphatidylglycerophosphate (R01801, EC 2.7.8.5). Catalysed by CDP-diacylglycerol---glycerol-3-phosphate 3-phosphatidyltransferase: 128426344.
* CDP-diacylglycerol + Phosphatidylglycerol <=> Cardiolipin. Phosphatidylglycerol + CDP-diacylglycerol <=> Cardiolipin + CMP (R02030, EC 2.7.8.41). Catalysed by cardiolipin synthase (CMP-forming): crls1 (128453136).
* D-Glucose 6-phosphate <=> D-Glucose. ATP + D-Glucose <=> ADP + D-Glucose 6-phosphate (R00299, EC 2.7.1.1, 2.7.1.2). Catalysed by hexokinase: 128436926, hk2, 128442060, hk1, 128456808; glucokinase: gck.
* D-Glucose 6-phosphate <=> D-Glucose. D-Glucose 6-phosphate + H2O <=> D-Glucose + Orthophosphate (R00303, EC 3.1.3.9). Catalysed by glucose-6-phosphatase: g6pc3, g6pc1a.2, g6pc1a.1, 128456059.
* D-Glucose 6-phosphate <=> D-Fructose 6-phosphate (R00771, EC 5.3.1.9). Catalysed by glucose-6-phosphate isomerase: gpib, gpia.
* D-Glucose 6-phosphate <=> 1D-myo-Inositol 3-phosphate (R07324, EC 5.5.1.4). Catalysed by myo-inositol-1-phosphate synthase: 128451483.
* D-Ornithine <=> 5-Amino-2-oxopentanoic acid. D-Ornithine + H2O + Oxygen <=> 5-Amino-2-oxopentanoic acid + Ammonia + Hydrogen peroxide (R02457, EC 1.4.3.3). Catalysed by D-amino-acid oxidase: 128438221.
* Lactosylceramide <=> Glucosylceramide. Lactosylceramide + H2O <=> Glucosylceramide + D-Galactose (R03355, EC 3.2.1.23). Catalysed by beta-galactosidase: glb1.
* Lactosylceramide <=> GA2. UDP-N-acetyl-D-galactosamine + Lactosylceramide <=> UDP + GA2 (R05938, EC 2.4.1.92). Catalysed by (N-Acetylneuraminyl)-galactosylglucosylceramide N-acetylgalactosaminyltransferase: b4galnt1a, b4galnt1b.
* GA2 <=> Asialo-GM1. UDP-D-galactose + GA2 <=> UDP + Asialo-GM1 (R05956, EC 2.4.1.62). Catalysed by ganglioside galactosyltransferase: b3galt4.
* Asialo-GM1 <=> GM1b. CMP-N-acetylneuraminate + Asialo-GM1 <=> CMP + GM1b (R05957, EC 2.4.3.2). Catalysed by beta-galactoside alpha-2,3-sialyltransferase (sialyltransferase 4A): 128462138; beta-galactoside alpha-2,3-sialyltransferase (sialyltransferase 4B): st3gal2.
* GM1b <=> GD1c. CMP-N-acetylneuraminate + GM1b <=> CMP + GD1c (R05958). Catalysed by alpha-N-acetyl-neuraminate alpha-2,8-sialyltransferase (sialyltransferase 8E): st8sia5.
* Lactosylceramide <=> Lactosylceramide sulfate. 3'-Phosphoadenylyl sulfate + Lactosylceramide <=> Adenosine 3',5'-bisphosphate + Lactosylceramide sulfate (R12960, EC 2.8.2.11). Catalysed by galactosylceramide sulfotransferase: gal3st1b, 128437005, gal3st1a.
* Lactosylceramide sulfate <=> Gangliotriaosylceramide-II3 sulfate. UDP-N-acetyl-D-galactosamine + Lactosylceramide sulfate <=> UDP + Gangliotriaosylceramide-II3 sulfate (R12962, EC 2.4.1.92). Catalysed by (N-Acetylneuraminyl)-galactosylglucosylceramide N-acetylgalactosaminyltransferase: b4galnt1a, b4galnt1b.
* Lactosylceramide sulfate <=> Gangliotriaosylceramide-II3 sulfate. Gangliotriaosylceramide-II3 sulfate + H2O <=> Lactosylceramide sulfate + N-Acetyl-D-galactosamine (R12963, EC 3.2.1.52). Catalysed by hexosaminidase: hexb.
* Lactosylceramide <=> Lactosylceramide sulfate. Lactosylceramide sulfate + H2O <=> Lactosylceramide + Sulfate (R12961, EC 3.1.6.8). Catalysed by arylsulfatase A: 128444775, 128444776.
* Glutathione <=> Cys-Gly. Glutathione + H2O <=> Cys-Gly + L-Glutamate (R00494, EC 3.4.19.13). Catalysed by gamma-glutamyltranspeptidase / glutathione hydrolase: 128441730, 128447784; gamma-glutamyltranspeptidase / glutathione hydrolase / leukotriene-C4 hydrolase: ggt1b (128424944), ggt5b (128425291), ggt5a (128438434), ggt1a (128438614).
* Cys-Gly <=> Glycine + L-Cysteine. Cys-Gly + H2O <=> L-Cysteine + Glycine (R00899, EC 3.4.11.1, 3.4.11.2). Catalysed by leucyl aminopeptidase: zgc:152830 (128438655); aminopeptidase N: 128443886, 128443887, 128443901, 128444929, 128445056; cytosol aminopeptidase: lap3 (128436655).
* Glutathione <=> (5-L-Glutamyl)-L-amino acid. Glutathione + L-Amino acid <=> Cys-Gly + (5-L-Glutamyl)-L-amino acid (R01262, EC 2.3.2.2). Catalysed by gamma-glutamyltranspeptidase / glutathione hydrolase: 128441730, 128447784; gamma-glutamyltranspeptidase / glutathione hydrolase / leukotriene-C4 hydrolase: ggt1b, ggt5b, ggt5a, ggt1a.
* (5-L-Glutamyl)-L-amino acid <=> 5-Oxoproline. (5-L-Glutamyl)-L-amino acid <=> 5-Oxoproline + L-Amino acid (R03749, EC 4.3.2.9). Catalysed by gamma-glutamylcyclotransferase: ggctb, ggcta.
* Glutathione <=> R-S-Glutathione. RX + Glutathione <=> Halide + R-S-Glutathione (R03522, EC 2.5.1.18). Catalysed by glutathione S-transferase: 128428921, 128428922, gstt1b (128437133), gstt1a (128438555), mgst3b (128451574), 128453158, 128453207, 128453212, 128453218, mgst3a (128455165), gstt2 (128458463), 128461545, 128461586, 128461625, 128461794; glutathione S-transferase kappa 1: 128449977, 128449983; glutathione transferase: lancl1 (128431273).
* R-S-Glutathione <=> R-S-Cysteinylglycine. R-S-Glutathione + H2O <=> R-S-Cysteinylglycine + L-Glutamate (R03916, EC 2.3.2.2). Catalysed by gamma-glutamyltranspeptidase / glutathione hydrolase: 128441730, 128447784; gamma-glutamyltranspeptidase / glutathione hydrolase / leukotriene-C4 hydrolase: ggt1b, ggt5b, ggt5a, ggt1a.
* R-S-Cysteinylglycine <=> S-Substituted L-cysteine. R-S-Cysteinylglycine + H2O <=> S-Substituted L-cysteine + Glycine (R04951, EC 3.4.11.1, 3.4.11.2). Catalysed by leucyl aminopeptidase: zgc:152830; aminopeptidase N: 128443886, 128443887, 128443901, 128444929, 128445056; cytosol aminopeptidase: lap3.
* S-Substituted L-cysteine <=> S-Substituted N-acetyl-L-cysteine. Acetyl-CoA + S-Substituted L-cysteine <=> CoA + S-Substituted N-acetyl-L-cysteine (R04950, EC 2.3.1.80). Catalysed by N-acetyltransferase 8: 128442494, nat8l2 (128449011), 128450678.
* Glutathione disulfide <=> Glutathione. 2 Glutathione + NADP+ <=> Glutathione disulfide + NADPH + H+ (R00115, EC 1.8.1.7). Catalysed by glutathione reductase (NADPH): gsr (128446233).
* Glutathione <=> 5-Oxoproline + Cys-Gly. Glutathione <=> Cys-Gly + 5-Oxoproline (R11861, EC 4.3.2.7). Catalysed by glutathione-specific gamma-glutamylcyclotransferase: chac2 (128426823), 128450701, chac1 (128459772).
* Glutathione disulfide <=> Glutathione. Hydrogen peroxide + 2 Glutathione <=> Glutathione disulfide + 2 H2O (R00274, EC 1.11.1.9). Catalysed by glutathione peroxidase: gpx9 (128427185), gpx8 (128437876), gpx3 (128445666), gpx7 (128447907), gpx1b (128448890), gpx2 (128450869), gpx1a (128455975).
* Glutathione disulfide <=> Glutathione. Insulin + 2 Glutathione <=> Reduced insulin + Glutathione disulfide (R02824, EC 1.8.4.2). Catalysed by protein-disulfide reductase (glutathione): txndc12 (128454309).
* Glutathione disulfide <=> Glutathione. Lipid hydroperoxide + 2 Glutathione <=> Lipid + Glutathione disulfide + 2 H2O (R03167, EC 1.11.1.12). Catalysed by phospholipid-hydroperoxide glutathione peroxidase: gpx4a (128448346), 128455032.
* Glutathione disulfide <=> Glutathione. Protein dithiol + Glutathione disulfide <=> Protein disulfide + 2 Glutathione (R03915, EC 1.8.4.2). Catalysed by protein-disulfide reductase (glutathione): txndc12.
* Glutathione disulfide <=> Glutathione. 2 Glutathione + ROOH <=> Glutathione disulfide + H2O + ROH (R12578, EC 1.11.1.27). Catalysed by peroxiredoxin 6: prdx6, 128454071.
* Lc4Cer <=> 3'-isoLM1. CMP-N-acetylneuraminate + Lc4Cer <=> CMP + 3'-isoLM1 (R06153, EC 2.4.3.6). Catalysed by N-acetyllactosaminide alpha-2,3-sialyltransferase (sialyltransferase 6): st3gal3a (128448352), st3gal3b (128454730); beta-galactoside alpha-2,3-sialyltransferase (sialyltransferase 4C): st3gal4 (128439827).
* Paragloboside <=> nLc5Cer. UDP-N-acetyl-D-glucosamine + Paragloboside <=> UDP + nLc5Cer (R05975, EC 2.4.1.149). Catalysed by N-acetyllactosaminide beta-1,3-N-acetylglucosaminyltransferase: si:dkey-175m17.6 (128425016), b3gnt2a (128437475), si:dkey-160o24.3 (128445808), b3gnt2b (128453518); beta-1,3-N-acetylglucosaminyltransferase 3: 128447730, 128447731, 128447732, 128447768.
* nLc5Cer <=> nLc6Cer. UDP-D-galactose + nLc5Cer <=> UDP + nLc6Cer (R06033, EC 2.4.1.-). Catalysed by beta-1,4-galactosyltransferase 1: 128425828, 128426054, b4galt1l; beta-1,4-galactosyltransferase 3: b4galt3, si:dkey-199f5.8; beta-1,4-galactosyltransferase 4: b4galt4.
* IV2Fuc-nLc4Cer <=> III3,IV2Fuc-nLc4Cer. GDP-L-fucose + IV2Fuc-nLc4Cer <=> GDP + III3,IV2Fuc-nLc4Cer (R06095, EC 2.4.1.152). Catalysed by 4-galactosyl-N-acetylglucosaminide 3-alpha-L-fucosyltransferase: 128428897, 128430547, fut9a (128451098).
* Paragloboside <=> III3Fuc-nLc4Cer. GDP-L-fucose + Paragloboside <=> GDP + III3Fuc-nLc4Cer (R06025, EC 2.4.1.152). Catalysed by 4-galactosyl-N-acetylglucosaminide 3-alpha-L-fucosyltransferase: 128428897, 128430547, fut9a.
* L-Fucose <=> L-Fucono-1,5-lactone. L-Fucose + NAD+ <=> L-Fucono-1,5-lactone + NADH + H+ (R08926, EC 1.1.1.122). Catalysed by D-threo-aldose 1-dehydrogenase: hsd17b14.
* Dolichyl diphosphate <=> Dolichyl phosphate. Dolichyl diphosphate + H2O <=> Dolichyl phosphate + Orthophosphate (R01004, EC 3.6.1.43). Catalysed by dolichyldiphosphatase: dolpp1 (128425025).
* Peptide <=> L-Proline. Peptide + H2O <=> L-Proline + Peptide (R00135, EC 3.4.11.5). Catalysed by cytosol aminopeptidase: lap3.
* Pyridoxal <=> Pyridoxal phosphate. Pyridoxal phosphate + H2O <=> Pyridoxal + Orthophosphate (R00173, EC 3.1.3.74). Catalysed by pyridoxal phosphatase: pdxp; pyridoxal phosphate phosphatase PHOSPHO2: phospho2.
* P1,P3-Bis(5'-adenosyl) triphosphate <=> ADP. P1,P3-Bis(5'-adenosyl) triphosphate + H2O <=> ADP + AMP (R00187, EC 3.6.1.29). Catalysed by bis(5'-adenosyl)-triphosphatase: fhit (128460375); ectonucleotide pyrophosphatase/phosphodiesterase family member 4: enpp4 (128431127).
* 4-Hydroxy-2-oxoglutarate <=> Glyoxylate. 4-Hydroxy-2-oxoglutarate <=> Pyruvate + Glyoxylate (R00470, EC 4.1.3.16). Catalysed by 4-hydroxy-2-oxoglutarate aldolase: hoga1.
* L-Asparagine <=> L-Aspartate. L-Asparagine + H2O <=> L-Aspartate + Ammonia (R00485, EC 3.5.1.1). Catalysed by L-asparaginase / beta-aspartyl-peptidase: si:dkey-103j14.5 (128453276), asrgl1 (128453758).
* L-Asparagine <=> L-Aspartate. ATP + L-Aspartate + L-Glutamine + H2O <=> AMP + Diphosphate + L-Asparagine + L-Glutamate (R00578, EC 6.3.5.4). Catalysed by asparagine synthase (glutamine-hydrolysing): 128436569, asns (128461342).
* ITP <=> IDP. ITP + H2O <=> IDP + Orthophosphate (R00719, EC 3.6.1.5). Catalysed by apyrase: entpd1, entpd3.
* IDP <=> IMP. IDP + H2O <=> IMP + Orthophosphate (R00961, EC 3.6.1.5, 3.6.1.6, 3.6.1.64). Catalysed by apyrase: entpd1, entpd3; ectonucleoside triphosphate diphosphohydrolase 5/6: entpd5a, entpd6, 128460048; soluble calcium-activated nucleotidase 1: cant1b, cant1a; ectonucleoside triphosphate diphosphohydrolase 4: entpd4; U8 snoRNA-decapping enzyme: zgc:103759 (128442108).
* ITP <=> IMP. ITP + H2O <=> IMP + Diphosphate (R00720, EC 3.6.1.66). Catalysed by XTP/dITP diphosphohydrolase: itpa.
* ITP <=> IDP. ATP + IDP <=> ADP + ITP (R00722, EC 2.7.4.6). Catalysed by nucleoside-diphosphate kinase: 128427091, nme7, nme3, 128458844, nme4, nme6; adenylate/nucleoside-diphosphate kinase: 128460645, ak9.
* Ethanol <=> Acetaldehyde. Ethanol + NADP+ <=> Acetaldehyde + NADPH + H+ (R00746, EC 1.1.1.2). Catalysed by alcohol dehydrogenase (NADP+): akr1a1a, akr1a1b.
* Ethanol <=> Acetaldehyde. Ethanol + NAD+ <=> Acetaldehyde + NADH + H+ (R00754, EC 1.1.1.1). Catalysed by S-(hydroxymethyl)glutathione dehydrogenase / alcohol dehydrogenase: 128446143, 128450433, 128450526.
* D-Sorbitol <=> D-Fructose. D-Sorbitol + NAD+ <=> D-Fructose + NADH + H+ (R00875, EC 1.1.1.14). Catalysed by L-iditol 2-dehydrogenase: sord.
* P1,P4-Bis(5'-uridyl) tetraphosphate <=> UTP. P1,P4-Bis(5'-uridyl) tetraphosphate + H2O <=> UTP + UMP (R00969, EC 3.6.1.17). Catalysed by bis(5'-nucleosidyl)-tetraphosphatase: nudt2.
* Dolichyl phosphate D-mannose <=> GDP-mannose + Dolichyl phosphate. GDP-mannose + Dolichyl phosphate <=> GDP + Dolichyl phosphate D-mannose (R01009, EC 2.4.1.83). Catalysed by dolichol-phosphate mannosyltransferase: dpm1 (128442880); dolichol phosphate-mannose biosynthesis regulatory protein: dpm2; dolichol-phosphate mannosyltransferase subunit 3: dpm3 (128461563).
* D-Ribose <=> D-Ribose 5-phosphate. ATP + D-Ribose <=> ADP + D-Ribose 5-phosphate (R01051, EC 2.7.1.15). Catalysed by ribokinase: rbks (128450406).
* ADP-ribose <=> D-Ribose 5-phosphate. ADP-ribose + H2O <=> AMP + D-Ribose 5-phosphate (R01054, EC 3.6.1.13, 3.6.1.53). Catalysed by manganese-dependent ADP-ribose/CDP-alcohol diphosphatase: adprm (128426515); ADP-ribose diphosphatase / 8-oxo-dGDP phosphatase / ADP-D-ribose pyrophosphorylase: nudt5 (128428831); ADP-ribose diphosphatase: nudt9 (128458012).
* Histamine <=> L-Histidine. L-Histidine <=> Histamine + CO2 (R01167, EC 4.1.1.22). Catalysed by histidine decarboxylase: hdc (128437575).
* P1,P4-Bis(5'-guanosyl) tetraphosphate <=> GTP. P1,P4-Bis(5'-guanosyl) tetraphosphate + H2O <=> GTP + GMP (R01232, EC 3.6.1.17). Catalysed by bis(5'-nucleosidyl)-tetraphosphatase: nudt2.
* 2-Oxosuccinamate <=> Oxaloacetate. 2-Oxosuccinamate + H2O <=> Oxaloacetate + Ammonia (R00348, EC 3.5.1.3). Catalysed by omega-amidase: nit2.
* Acyl-[acyl-carrier protein] <=> trans-2,3-Dehydroacyl-[acyl-carrier protein]. Acyl-[acyl-carrier protein] + NADP+ <=> trans-2,3-Dehydroacyl-[acyl-carrier protein] + NADPH + H+ (R01404, EC 1.3.1.-). Catalysed by fatty acid synthase, animal type: fasn; mitochondrial enoyl-[acyl-carrier protein] reductase / trans-2-enoyl-CoA reductase: mecr.
* D-Xylose <=> D-Xylonolactone. D-Xylose + NADP+ <=> D-Xylonolactone + NADPH + H+ (R01430, EC 1.1.1.179). Catalysed by dihydrodiol dehydrogenase / D-xylose 1-dehydrogenase (NADP): dhdh.1 (128441908), dhdh.2 (128454766).
* D-Xylose <=> Xylitol. Xylitol + NADP+ <=> D-Xylose + NADPH + H+ (R01431, EC 1.1.1.21). Catalysed by aldehyde reductase: 128428536.
* D-Xylose <=> D-Xylulose (R01432, EC 5.3.1.5). Catalysed by xylose isomerase: 128449851.
* Cob(I)alamin <=> Cobamide coenzyme. ATP + Cob(I)alamin <=> Triphosphate + Cobamide coenzyme (R01492, EC 2.5.1.17). Catalysed by cob(I)alamin adenosyltransferase: mmab.
* Deoxycytidine <=> dCMP. dCMP + H2O <=> Deoxycytidine + Orthophosphate (R01664, EC 3.1.3.5, 3.1.3.89). Catalysed by 5'-nucleotidase: nt5c2l1, 128426317, nt5c2b, 128443849, 128451447, nt5c2a, 128460513, nt5c1aa; 5'-deoxynucleotidase: hddc2; 5'-nucleotidase: nt5e.
* Deoxycytidine <=> dCMP. ATP + Deoxycytidine <=> ADP + dCMP (R01666, EC 2.7.1.74). Catalysed by deoxycitidine/deoxyadenosine/deoxyguanosine kinase: 128456586, dck.
* Pyridoxal <=> 4-Pyridoxate. Pyridoxal + Oxygen + H2O <=> 4-Pyridoxate + Hydrogen peroxide (R01709, EC 1.2.3.1). Catalysed by aldehyde oxidase: aox5, aox6.
* Pyridoxal <=> Pyridoxamine. Pyridoxamine + H2O + Oxygen <=> Pyridoxal + Ammonia + Hydrogen peroxide (R01710, EC 1.4.3.5). Catalysed by pyridoxamine 5'-phosphate oxidase: pnpo.
* Pyridoxal <=> Pyridoxine. Pyridoxine + Oxygen <=> Pyridoxal + Hydrogen peroxide (R01711, EC 1.4.3.5). Catalysed by pyridoxamine 5'-phosphate oxidase: pnpo.
* (R)-S-Lactoylglutathione <=> (R)-Lactate. (R)-S-Lactoylglutathione + H2O <=> Glutathione + (R)-Lactate (R01736, EC 3.1.2.6). Catalysed by hydroxyacylglutathione hydrolase: hagh (128458693).
* D-Sorbitol <=> alpha-D-Glucose. D-Sorbitol + NADP+ <=> alpha-D-Glucose + NADPH + H+ (R01787, EC 1.1.1.21). Catalysed by aldehyde reductase: 128428536.
* Sedoheptulose <=> Sedoheptulose 7-phosphate. ATP + Sedoheptulose <=> ADP + Sedoheptulose 7-phosphate (R01844, EC 2.7.1.14). Catalysed by sedoheptulokinase: shpk (128457520).
* D-Glucosamine <=> D-Glucosamine 6-phosphate. ATP + D-Glucosamine <=> ADP + D-Glucosamine 6-phosphate (R01961, EC 2.7.1.1). Catalysed by hexokinase: 128436926, hk2, 128442060, hk1, 128456808.
* Histamine <=> Imidazole-4-acetaldehyde. Histamine + Oxygen + H2O <=> Imidazole-4-acetaldehyde + Ammonia + Hydrogen peroxide (R02150, EC 1.4.3.22). Catalysed by diamine oxidase: aoc1.
* Imidazole-4-acetaldehyde <=> Imidazole-4-acetate. Imidazole-4-acetaldehyde + NAD+ + H2O <=> Imidazole-4-acetate + NADH + H+ (R04065, EC 1.2.1.3). Catalysed by aldehyde dehydrogenase (NAD+): 128440394, 128440395, 128448987, aldh3a2b, aldh16a1; aldehyde dehydrogenase family 9 member A1: aldh9a1a.1, aldh9a1b; aldehyde dehydrogenase family 7 member A1: aldh7a1.
* Histamine <=> N-Methylhistamine. S-Adenosyl-L-methionine + Histamine <=> S-Adenosyl-L-homocysteine + N-Methylhistamine (R02155, EC 2.1.1.8). Catalysed by histamine N-methyltransferase: 128455873.
* N-Methylhistamine <=> Methylimidazole acetaldehyde. N-Methylhistamine + H2O + Oxygen <=> Methylimidazole acetaldehyde + Ammonia + Hydrogen peroxide (R04674, EC 1.4.3.22, 1.4.3.4). Catalysed by monoamine oxidase: si:ch211-127i16.2, maoa; diamine oxidase: aoc1.
* Methylimidazole acetaldehyde <=> Methylimidazoleacetic acid. Methylimidazole acetaldehyde + NAD+ + H2O <=> Methylimidazoleacetic acid + NADH + H+ (R04996, EC 1.2.1.5). Catalysed by aldehyde dehydrogenase (NAD(P)+): aldh3b4, aldh3b1.
* 5alpha-Pregnane-3,20-dione <=> Progesterone. 5alpha-Pregnane-3,20-dione + NADP+ <=> Progesterone + NADPH + H+ (R02208, EC 1.3.1.22). Catalysed by 3-oxo-5-alpha-steroid 4-dehydrogenase 1: srd5a1; 3-oxo-5-alpha-steroid 4-dehydrogenase 2: srd5a2a; 3-oxo-5-alpha-steroid 4-dehydrogenase 3 / polyprenol reductase: srd5a3.
* Prostaglandin H2 <=> Prostaglandin G2. Prostaglandin H2 + Acceptor + H2O <=> Prostaglandin G2 + Reduced acceptor (R00073, EC 1.14.99.1). Catalysed by prostaglandin-endoperoxide synthase 1: pdcl (128425208), ptgs1 (128438873); prostaglandin-endoperoxide synthase 2: ptgs2b (128447995).
* Prostaglandin G2 <=> Arachidonate. Arachidonate + 2 Oxygen <=> Prostaglandin G2 (R01590, EC 1.14.99.1). Catalysed by prostaglandin-endoperoxide synthase 1: pdcl, ptgs1; prostaglandin-endoperoxide synthase 2: ptgs2b.
* Arachidonate <=> Phosphatidylcholine. Phosphatidylcholine + H2O <=> 1-Acyl-sn-glycero-3-phosphocholine + Arachidonate (R01317, EC 3.1.1.4). Catalysed by secretory phospholipase A2: pla2g3, 128425362, 128425363, 128425364, 128425365, 128425366, 128425367, 128425368, 128425369, 128425370, 128425371, 128425374, 128425375, 128437254, pla2g12a, 128437979, 128438355, 128438356, proca1, pla2g10; phospholipase B1, membrane-associated: 128450524, plb1, 128460373, si:dkey-177p2.18; cytosolic phospholipase A2: pla2g4ab, 128459019; calcium-independent phospholipase A2: pla2g6; HRAS-like suppressor 3: 128425168, plaat1l, 128446460, 128450336, 128450339, 128450340, 128450995, 128451000, 128451001.
* Arachidonate <=> 12(S)-HPETE. Arachidonate + Oxygen <=> 12(S)-HPETE (R01596, EC 1.13.11.31). Catalysed by arachidonate 12-lipoxygenase: alox12 (128430339).
* 12(S)-HPETE <=> Hepoxilin A3 (R07039, EC 5.4.4.7). Catalysed by hydroperoxy icosatetraenoate dehydratase/isomerase: 128460421, 128460423, 128460424, 128460425, 128460426, 128460427.
* 12(S)-HPETE <=> Hepoxilin B3 (R07040, EC 5.4.4.7). Catalysed by hydroperoxy icosatetraenoate dehydratase/isomerase: 128460421, 128460423, 128460424, 128460425, 128460426, 128460427.
* Arachidonate <=> 8(S)-HPETE. Arachidonate + Oxygen <=> 8(S)-HPETE (R07053, EC 1.13.11.-). Catalysed by arachidonate 15-lipoxygenase (second type) / 8-lipoxygenase (S-type): 128436546, 128436547, 128436548, 128436549.
* Prostaglandin H2 <=> Prostaglandin I2 (R02267, EC 5.3.99.4). Catalysed by prostacyclin synthase: ptgis (128454783), 128460806.
* Prostaglandin D2 <=> Prostaglandin H2. Prostaglandin H2 <=> Prostaglandin D2 (R02266, EC 5.3.99.2). Catalysed by prostaglandin-H2 D-isomerase: 128425608, 128425708.
* Thromboxane A2 <=> Prostaglandin H2. Prostaglandin H2 <=> Thromboxane A2 (R02268, EC 5.3.99.5). Catalysed by thromboxane-A synthase: 128445161, tbxas1 (128445162).
* Nicotinamide-beta-riboside <=> Nicotinamide. Nicotinamide-beta-riboside + Orthophosphate <=> Nicotinamide + alpha-D-Ribose 1-phosphate (R02294, EC 2.4.2.1). Catalysed by purine-nucleoside phosphorylase: pnp5a, pnp4b, pnp6, 128455080, pnp4a.
* Nicotinamide-beta-riboside <=> Nicotinamide D-ribonucleotide. Nicotinamide D-ribonucleotide + H2O <=> Nicotinamide-beta-riboside + Orthophosphate (R02323, EC 3.1.3.5). Catalysed by 5'-nucleotidase: nt5c2l1, 128426317, nt5c2b, 128443849, 128451447, nt5c2a, 128460513, nt5c1aa; 5'-nucleotidase: nt5e.
* Nicotinamide D-ribonucleotide <=> NAD+. NAD+ + H2O <=> AMP + Nicotinamide D-ribonucleotide (R00103, EC 3.6.1.22, 3.6.1.9). Catalysed by ectonucleotide pyrophosphatase/phosphodiesterase family member 1/3: enpp1, 128461494; NAD+ diphosphatase: nudt13, nudt12.
* Nicotinamide D-ribonucleotide <=> NAD+. ATP + Nicotinamide D-ribonucleotide <=> Diphosphate + NAD+ (R00137, EC 2.7.7.1, 2.7.7.18). Catalysed by nicotinamide mononucleotide adenylyltransferase: 128441935, nmnat1, 128454580, nmnat2.
* Nicotinamide D-ribonucleotide <=> Nicotinamide. Nicotinamide D-ribonucleotide + Diphosphate <=> Nicotinamide + 5-Phospho-alpha-D-ribose 1-diphosphate (R01271, EC 2.4.2.12). Catalysed by nicotinamide phosphoribosyltransferase: nampt1 (128428587), nampt2 (128456214).
* Nicotinamide-beta-riboside <=> Nicotinamide D-ribonucleotide. ATP + Nicotinamide-beta-riboside <=> ADP + Nicotinamide D-ribonucleotide (R02324, EC 2.7.1.22). Catalysed by nicotinamide/nicotinate riboside kinase: nmrk1, mibp2, mibp, 128455154.
* Bilirubin <=> Bilirubin beta-diglucuronide. 2 UDP-glucuronate + Bilirubin <=> 2 UDP + Bilirubin beta-diglucuronide (R02389, EC 2.4.1.17). Catalysed by glucuronosyltransferase: 128425029, 128427124, ugt5g1, 128438608, 128438813, 128438818, 128438886, 128438890, 128439565, 128439641, 128439660, 128444853, 128444860, 128445137, 128454720, 128456152, 128456962, 128457198, 128457200, 128457530.
* Bilirubin <=> Biliverdin. Bilirubin + NAD+ <=> Biliverdin + NADH + H+ (R02391, EC 1.3.1.24). Catalysed by biliverdin reductase: blvra (128455107); biliverdin reductase / flavin reductase: blvrb (128439617).
* Bilirubin <=> Biliverdin. Bilirubin + NADP+ <=> Biliverdin + NADPH + H+ (R02393, EC 1.3.1.24). Catalysed by biliverdin reductase: blvra; biliverdin reductase / flavin reductase: blvrb.
* Cysteamine <=> Hypotaurine. Cysteamine + Oxygen <=> Hypotaurine (R02467, EC 1.13.11.19). Catalysed by cysteamine dioxygenase: adoa (128426595), adob (128453254).
* Deoxycytidine <=> Deoxyuridine. Deoxycytidine + H2O <=> Deoxyuridine + Ammonia (R02485, EC 3.5.4.5). Catalysed by cytidine deaminase: 128425771, zgc:103586; cytidine deaminase: cdadc1.
* Deoxyuridine <=> dUMP. ATP + Deoxyuridine <=> ADP + dUMP (R02099, EC 2.7.1.21). Catalysed by thymidine kinase: tk1, tk2.
* Deoxyuridine <=> dUMP. dUMP + H2O <=> Deoxyuridine + Orthophosphate (R02102, EC 3.1.3.5, 3.1.3.89). Catalysed by 5'-nucleotidase: nt5c2l1, 128426317, nt5c2b, 128443849, 128451447, nt5c2a, 128460513, nt5c1aa; 5'-deoxynucleotidase: hddc2; 5'-nucleotidase: nt5e.
* Deoxyuridine <=> Uracil. Deoxyuridine + Orthophosphate <=> Uracil + 2-Deoxy-D-ribose 1-phosphate (R02484, EC 2.4.2.3, 2.4.2.4, 2.4.2.1). Catalysed by uridine phosphorylase: upp1, upp2; thymidine phosphorylase: tymp; purine-nucleoside phosphorylase: pnp5a, pnp4b, pnp6, 128455080, pnp4a.
* (R)-Lactaldehyde <=> Methylglyoxal. (R)-Lactaldehyde + NAD+ <=> Methylglyoxal + NADH + H+ (R02527, EC 1.1.1.79). Catalysed by glyoxylate/hydroxypyruvate reductase: grhprb, grhpra.
* (R)-S-Lactoylglutathione <=> Methylglyoxal. (R)-S-Lactoylglutathione <=> Glutathione + Methylglyoxal (R02530, EC 4.4.1.5). Catalysed by lactoylglutathione lyase: 128454042, 128459994.
* Prostaglandin F2alpha <=> Prostaglandin E2. Prostaglandin F2alpha + NADP+ <=> Prostaglandin E2 + NADPH + H+ (R02581, EC 1.1.1.184, 1.1.1.189). Catalysed by carbonyl reductase 1: cbr1.

Name of this pathway: Metabolic pathways - Pleuronectes platessa (European plaice)
KEGG pathway pplt01100
